Biotin metabolism in an organism or community that the file does not name
Subsystem of vanAB_iNovo (GLBRC/iNovo), a genome-scale metabolic model of an organism or community that the file does not name. It holds 15 reactions and 17 genes.
The model file names no subsystems; reactions are grouped by the subsystem or pathway that their identifiers have in BiGG, VMH, KEGG or MetaCyc, so a group may be only a fragment of its pathway.

1. S-adenosyl-L-methionine:malonyl-[acyl-carrier protein] O-methyltransferase (R09543)
   S-Adenosyl-L-methionine + Malonyl-[acp] => S-Adenosyl-L-homocysteine + Malonyl-[acp] methyl ester  (cytosol)
   Genes: unknown gene

2. malonyl-[acyl-carrier protein]-methyl-ester:malonyl-[acyl-carrier protein] C-acyltransferase (R10115)
   Malonyl-[acp] methyl ester + Malonyl-[acp] => 3-Ketoglutaryl-[acp] methyl ester + CO2 + Acyl-carrier protein  (cytosol)
   Genes: Saro_1340

3. 3-hydroxyglutaryl-[acp]-methyl-ester:NADP+ oxidoreductase (R10116)
   3-Ketoglutaryl-[acp] methyl ester + NADPH + H+ => 3-Hydroxyglutaryl-[acp] methyl ester + NADP+  (cytosol)
   Genes: Saro_1428 or Saro_1560 or Saro_1564 or Saro_2510 or Saro_3475 or Saro_3608 or Saro_3763 or Saro_3807

4. 3-hydroxyglutaryl-[acp]-methyl-ester hydro-lyase (R10117)
   3-Hydroxyglutaryl-[acp] methyl ester => Enoylglutaryl-[acp] methyl ester + H2O  (cytosol)
   Genes: Saro_1379

5. glutaryl-[acp]-methyl-ester:NADP+ oxidoreductase (R10118)
   Enoylglutaryl-[acp] methyl ester + NADPH + H+ => Glutaryl-[acp] methyl ester + NADP+  (cytosol)
   Genes: Saro_0051

6. glutaryl-[acp]-methyl-ester:malonyl-[acyl-carrier protein] C-acyltransferase (decarboxylating) (R10119)
   Glutaryl-[acp] methyl ester + Malonyl-[acp] => 3-Ketopimeloyl-[acp] methyl ester + CO2 + Acyl-carrier protein  (cytosol)
   Genes: Saro_1340

7. 3-hydroxypimeloyl-[acp]-methyl-ester:NADP+ oxidoreductase (R10120)
   3-Ketopimeloyl-[acp] methyl ester + NADPH + H+ => 3-Hydroxypimeloyl-[acp] methyl ester + NADP+  (cytosol)
   Genes: Saro_1428 or Saro_1560 or Saro_1564 or Saro_2510 or Saro_3475 or Saro_3608 or Saro_3763 or Saro_3807

8. 3-hydroxypimeloyl-[acp]-methyl-ester hydro-lyase (R10121)
   3-Hydroxypimeloyl-[acp] methyl ester => Enoylpimeloyl-[acp] methyl ester + H2O  (cytosol)
   Genes: Saro_1379

9. pimelyl-[acyl-carrier protein]-methyl-ester:NADP+ oxidoreductase (R10122)
   Enoylpimeloyl-[acp] methyl ester + NADPH + H+ => Pimeloyl-[acyl-carrier protein] methyl ester + NADP+  (cytosol)
   Genes: Saro_0051

10. pimeloyl-[acyl-carrier protein]-methyl-ester hydrolase (R09725)
   Pimeloyl-[acyl-carrier protein] methyl ester + H2O => Pimeloyl-[acp] + Methanol  (cytosol)
   Genes: unknown gene

11. pimeloyl-[acyl-carrier protein]:L-alanine C-pimeloyltransferase (decarboxylating) (R10124)
   Pimeloyl-[acp] + Alanine => 8-Amino-7-oxononanoate + Acyl-carrier protein + CO2  (cytosol)
   Genes: Saro_0718 or Saro_3111

12. S-Adenosyl-L-methionine:8-amino-7-oxononanoate aminotransferase (R03231)
   S-Adenosyl-L-methionine + 8-Amino-7-oxononanoate + H+ => S-Adenosyl-4-methylthio-2-oxobutanoate + 7,8-Diaminononanoate  (cytosol)
   Genes: Saro_1343

13. 7,8-Diaminononanoate:carbon-dioxide cyclo-ligase (R03182)
   ATP + 7,8-Diaminononanoate + CO2 => ADP + Orthophosphate + Dethiobiotin  (cytosol)
   Genes: Saro_0717

14. dethiobiotin:sulfur sulfurtransferase (R01078)
   Dethiobiotin + Hydrogen sulfide + 2 S-Adenosyl-L-methionine => Biotin + 2 L-Methionine + 2 5'-Deoxyadenosine  (cytosol)
   Genes: Saro_0719

15. biotinyl-5'-AMP (R01074)
   ATP + Biotin => Diphosphate + Biotinyl-5'-AMP  (cytosol)
   Genes: Saro_2286

Genes: Saro_2286, Saro_0719, Saro_0717, Saro_1343, Saro_1340, Saro_1428, Saro_1560, Saro_1564, Saro_2510, Saro_3475, Saro_3608, Saro_3763, Saro_3807, Saro_1379, Saro_0051, Saro_0718, Saro_3111